Glutamate metabolism in Acinetobacter baumannii AB TG2031
Subsystem of AGORA2 Acinetobacter baumannii AB TG2031, a genome-scale metabolic model of Acinetobacter baumannii AB TG2031, version 2.01. It holds 10 reactions and 13 genes.

reaction | equation | compartment | EC | gene rule | PMID
GLUR: glutamate racemase | D-Glutamate ⇌ L-glutamate | cytosol | 5.1.1.3 | 1221280.3.1712.peg or 1221280.3.2166.peg | -
ALATA_L: L-Alanine Transaminase | 2-Oxoglutarate + L-alanine ⇌ L-glutamate + Pyruvate | cytosol | 2.6.1.2 | 1221280.3.41.peg or 1221280.3.482.peg | -
GLNS: Glutamine Synthetase | ATP + L-glutamate + Ammonium → ADP + L-glutamine + H+ + phosphate | cytosol | 6.3.1.2 | 1221280.3.2420_18.peg | -
GLUN: glutaminase | L-glutamine + H2O → L-glutamate + Ammonium | cytosol | 1.4.1.13, 1.4.7.1, 3.5.1.2, 3.5.1.38, 4.3.3.6, 6.3.4.2, 6.3.5.2, 6.3.5.4, 6.3.5.5 | 1221280.3.3069.peg | -
GLUDy: glutamate dehydrogenase (NADP) | L-glutamate + H2O + NADP+ ⇌ 2-Oxoglutarate + H+ + NADPH + Ammonium | cytosol | 1.4.1.4 | 1221280.3.3000_8.peg | -
ABTA: 4-aminobutyrate transaminase | 4-Aminobutanoate + 2-Oxoglutarate → L-glutamate + Succinic semialdehyde | cytosol | 2.6.1.19 | B777_RS0105820 | -
GLUOX: L-Glutamate:NADP+ oxidoreductase (transaminating) | 2 L-glutamate + NADP+ ⇌ 2-Oxoglutarate + L-glutamine + H+ + NADPH | cytosol | 1.4.1.13 | B777_RS0114685 and B777_RS0114690 | -
GLUSx: glutamate synthase (NADH2) | 2-Oxoglutarate + L-glutamine + H+ + NADH → 2 L-glutamate + NAD+ | cytosol | 1.4.1.13 | 1221280.3.2855_2.peg or 1221280.3.2856_1.peg | -
P5CD: 1-pyrroline-5-carboxylate dehydrogenase | 1-Pyrroline-5-carboxylate + 2 H2O + NAD+ → L-glutamate + H+ + NADH | cytosol | 1.5.1.12 | B777_RS0102125 | -
PUTA3: 1-pyrroline-5-carboxylate dehydrogenase | L-Glutamate 5-semialdehyde + H2O + NAD+ → L-glutamate + 2 H+ + NADH | cytosol | 1.5.1.12 | B777_RS0102125 | -